One subsystem of AGORA2 Lactobacillus amylovorus GRL 1112, a genome-scale metabolic model of Lactobacillus amylovorus GRL 1112, version 2.01: 50 reactions and 26 genes.
Reactions are grouped by the subsystem they have in other AGORA2 strains.

1. 2,3-Cyclic UMP 3-nucleotidohydrolase, EC 3.1.4.16
   2,3-cyclic UMP(1-) + H2O → 3-UMP(2-) + H+  (cytoplasm)
   Genes: g.3001.peg.2041

2. 2,3-Cyclic CMP 3-nucleotidohydrolase, EC 3.1.4.16
   2,3-Cyclic CMP + H2O → 3-cmp + H+  (cytoplasm)
   Genes: g.3001.peg.2041

3. 2,3-Cyclic AMP 3-nucleotidohydrolase, EC 3.1.4.16
   2,3-Cyclic AMP + H2O → 3-AMP(2-) + H+  (cytoplasm)
   Genes: g.3001.peg.2041

4. 2,3-Cyclic GMP 3-nucleotidohydrolase, EC 3.1.4.16
   2,3-Cyclic GMP + H2O → 3-GMP + H+  (cytoplasm)
   Genes: g.3001.peg.2041

5. Adenylate Kinase, EC 2.7.4.3
   AMP + ATP ⇌ 2 ADP  (cytoplasm)
   Genes: 695560.3.328_17.peg

6. adenylate kinase (dTTP)
   AMP + dTTP ⇌ ADP + dTDP  (cytoplasm)
   Genes: 695560.3.328_17.peg

7. Adentylate Kinase (GTP), EC 2.7.4.10, 2.7.4.4
   AMP + GTP ⇌ ADP + GDP  (cytoplasm)
   Genes: 695560.3.328_17.peg

8. Adenylate Cyclase, EC 4.6.1.1
   ATP → 3,5-cyclic AMP(1-) + Diphosphate  (cytoplasm)
   Genes: g.3001.peg.1102 or g.3001.peg.1102

9. Adenosine Kinase, EC 2.7.1.20, 2.7.1.74
   Adenosine + ATP → ADP + AMP + H+  (cytoplasm)
   Genes: g.3001.peg.566

10. ADPribose Diphosphatase, EC 3.6.1.13
   ADPribose + H2O → AMP + 2 H+ + alpha-D-Ribose 5-phosphate  (cytoplasm)
   Genes: g.3001.peg.1134

11. 3, 5-Bisphosphate Nucleotidase, EC 3.1.3.7, 3.1.3.97
   H2O + adenosine 3,5-bismonophosphate(4-) → AMP + phosphate  (cytoplasm)

12. CTP Synthase (NH3), EC 6.3.4.2
   ATP + Ammonium + UTP → ADP + CTP + 2 H+ + phosphate  (cytoplasm)
   Genes: g.3001.peg.1530

13. adenylate kinase (CTP)
   AMP + CTP ⇌ ADP + CDP  (cytoplasm)
   Genes: 695560.3.328_17.peg

14. Cytidylate Kinase (CMP), EC 2.7.4.14, 2.7.4.25
   ATP + CMP ⇌ ADP + CDP  (cytoplasm)
   Genes: g.3001.peg.892

15. ribonucleoside-triphosphate reductase (CTP), EC 1.17.4.2
   CTP + Reduced thioredoxin → dCTP + H2O + Oxidized thioredoxin  (cytoplasm)
   Genes: g.3001.peg.953

16. adenylate kinase (dCTP)
   AMP + dCTP ⇌ ADP + dCDP  (cytoplasm)
   Genes: 695560.3.328_17.peg

17. Cytidylate Kinase (dCMP), EC 2.7.4.13, 2.7.4.14, 2.7.4.25
   ATP + dCMP ⇌ ADP + dCDP  (cytoplasm)
   Genes: g.3001.peg.892

18. ATPcytidine 5-Phosphotransferase, EC 2.7.1.213, 2.7.1.48
   ATP + Cytidine → ADP + CMP + H+  (cytoplasm)
   Genes: g.3001.peg.1789

19. cytidine kinase (GTP), EC 2.7.1.213, 2.7.1.48
   Cytidine + GTP → CMP + GDP + H+  (cytoplasm)
   Genes: g.3001.peg.1789

20. ITPcytidine 5-phosphotransferase, EC 2.7.4.14
   Cytidine + ITP(3-) → CMP + H+ + IDP(3-)  (cytoplasm)
   Genes: g.3001.peg.892

21. UTPcytidine 5-phosphotransferase, EC 2.7.1.48
   Cytidine + UTP → CMP + H+ + UDP  (cytoplasm)
   Genes: g.3001.peg.1789

22. Deoxyadenosine Deaminase, EC 3.5.4.4
   2-deoxyadenosine + H2O + H+ → Deoxyinosine + Ammonium  (cytoplasm)
   Genes: g.3001.peg.353

23. Deoxyadenosine Kinase, EC 2.7.1.145, 2.7.1.74, 2.7.1.76
   ATP + 2-deoxyadenosine → ADP + dAMP(2-) + H+  (cytoplasm)
   Genes: (g.3001.peg.1084 or g.3001.peg.1232) and (g.3001.peg.1232 or g.3001.peg.1084)

24. ATP:AMP Phosphotransferase Ec:2.7.4.11
   ATP + dAMP(2-) ⇌ ADP + dADP  (cytoplasm)
   Genes: g.3001.peg.1897

25. adenylate kinase (dATP)
   AMP + dATP ⇌ ADP + dADP  (cytoplasm)
   Genes: 695560.3.328_17.peg

26. guanylate kinase (GMPdATP), EC 2.7.4.8
   dATP + GMP ⇌ dADP + GDP  (cytoplasm)
   Genes: g.3001.peg.728 or g.3001.peg.1475

27. Deoxyuridine Kinase (ATP:Deoxyuridine), EC 2.7.1.145, 2.7.1.21
   ATP + Deoxyuridine → ADP + dUMP + H+  (cytoplasm)
   Genes: g.3001.peg.1429

28. Thymidylate Synthase, EC 2.1.1.45
   dUMP + 5,10-Methylenetetrahydrofolate → 7,8-Dihydrofolate + dTMP  (cytoplasm)
   Genes: 695560.3.938_20.peg

29. DTMP Kinase, EC 2.7.4.12, 2.7.4.13, 2.7.4.9
   ATP + dTMP → ADP + dTDP  (cytoplasm)
   Genes: g.3001.peg.1790

30. ATP:dUMP Phosphotransferase, EC 3.2.1.18
   ATP + dUMP ⇌ ADP + dUDP  (cytoplasm)
   Genes: g.3001.peg.1475 or g.3001.peg.728

31. adenylate kinase (dUTP)
   AMP + dUTP ⇌ ADP + dUDP  (cytoplasm)
   Genes: 695560.3.328_17.peg

32. Guanosine ribohydrolase, EC 3.2.2.1
   Guanosine + H2O → Guanine + D-ribose  (cytoplasm)
   Genes: g.3001.peg.1651 or g.3001.peg.2019

33. Inosine hydrolase, EC 3.2.2.8
   H2O + Inosine → Hypoxanthine + D-ribose  (cytoplasm)
   Genes: g.3001.peg.2019 or g.3001.peg.1651

34. ribonucleoside-triphosphate reductase (ATP), EC 1.17.4.2
   ATP + Reduced thioredoxin → dATP + H2O + Oxidized thioredoxin  (cytoplasm)
   Genes: g.3001.peg.953

35. ribonucleoside-triphosphate reductase (GTP), EC 1.17.4.2
   GTP + Reduced thioredoxin → dGTP + H2O + Oxidized thioredoxin  (cytoplasm)
   Genes: g.3001.peg.953

36. adenylate kinase (dGTP)
   AMP + dGTP ⇌ ADP + dGDP  (cytoplasm)
   Genes: 695560.3.328_17.peg

37. Deoxyguanylate Kinase (dGMP:ATP), EC 2.7.4.12, 2.7.4.13, 2.7.4.8
   ATP + dGMP ⇌ ADP + dGDP  (cytoplasm)
   Genes: g.3001.peg.728 or g.3001.peg.1475 or g.3001.peg.1475 or g.3001.peg.728

38. Nucleoside triphosphate tripolyhydrolase, EC 3.1.5.1
   dGTP + H2O → Deoxyguanosine + triphosphate(5-)  (cytoplasm)
   Genes: g.3001.peg.1373

39. ATP:Deoxyguanosine 5-Phosphotransferase, EC 2.7.1.113
   ATP + Deoxyguanosine → ADP + dGMP + H+  (cytoplasm)
   Genes: ((g.3001.peg.1232 or g.3001.peg.1084) and (g.3001.peg.1084 or g.3001.peg.1232)) or g.3001.peg.1084 or g.3001.peg.1232

40. adenylate kinase (Inorganic triphosphate), EC 2.7.4.3
   AMP + triphosphate(5-) ⇌ ADP + Diphosphate  (cytoplasm)
   Genes: g.3001.peg.1897

41. ribonucleoside-triphosphate reductase (UTP), EC 1.17.4.2
   Reduced thioredoxin + UTP → dUTP + H2O + Oxidized thioredoxin  (cytoplasm)
   Genes: g.3001.peg.953

42. Thymidine Kinase (ATP:Thymidine), EC 2.7.1.145, 2.7.1.21
   ATP + Thymidine → ADP + dTMP + H+  (cytoplasm)
   Genes: g.3001.peg.1429

43. UMP Kinase, EC 2.7.4.14, 2.7.4.22, 2.7.4.4
   ATP + UMP ⇌ ADP + UDP  (cytoplasm)
   Genes: 695560.3.peg.1413

44. Uridine triphosphate:AMP phosphotransferase, EC 2.7.4.10
   AMP + UTP ⇌ ADP + UDP  (cytoplasm)
   Genes: 695560.3.328_17.peg

45. Xanthosine hydrolase, EC 3.2.2.8
   H2O + xanthosine → D-ribose + Xanthine  (cytoplasm)
   Genes: g.3001.peg.1651 or g.3001.peg.2019

46. Adenylosuccinate Synthase, EC 6.3.4.4
   L-aspartate + GTP + IMP → N6-(1,2-Dicarboxyethyl)-AMP + GDP + 2 H+ + phosphate  (cytoplasm)
   Genes: 695560.3.2036.peg

47. Guanylate Kinase (GMP:ATP), EC 2.7.4.8
   ATP + GMP ⇌ ADP + GDP  (cytoplasm)
   Genes: g.3001.peg.728 or g.3001.peg.1475 or g.3001.peg.728 or g.3001.peg.1475

48. GMP Reductase, EC 1.7.1.7
   GMP + 2 H+ + NADPH → IMP + NADP+ + Ammonium  (cytoplasm)
   Genes: 695560.3.2037.peg

49. IMP Dehydrogenase, EC 1.1.1.205
   H2O + IMP + NAD+ → H+ + NADH + Xanthosine 5-phosphate  (cytoplasm)
   Genes: 695560.3.267_19.peg

50. GMP Synthase, EC 6.3.5.2
   ATP + L-glutamine + H2O + Xanthosine 5-phosphate → AMP + L-glutamate + GMP + 2 H+ + Diphosphate  (cytoplasm)
   Genes: 695560.3.225_17.peg

Genes: g.3001.peg.2041, 695560.3.328_17.peg, g.3001.peg.1897, g.3001.peg.1102, g.3001.peg.566, g.3001.peg.1134, 695560.3.2036.peg, g.3001.peg.1530, g.3001.peg.1789, g.3001.peg.892, g.3001.peg.353, g.3001.peg.1084, g.3001.peg.1232, g.3001.peg.728, g.3001.peg.1475, g.3001.peg.1790, g.3001.peg.1429, 695560.3.2037.peg, 695560.3.225_17.peg, g.3001.peg.1651, g.3001.peg.2019, 695560.3.267_19.peg, g.3001.peg.1373, g.3001.peg.953, 695560.3.938_20.peg, 695560.3.peg.1413

Subsystem: Nucleotide interconversion